A KEGG organism pathway
Organism: Sphingomonas sp. J315 (Prokaryotes > Bacteria > Alphaproteobacteria > Sphingomonas)
Derived from the reference map by orthology, which does not show that the pathway is active here.
Only part of this genome's gene assignments is listed here.

## Genes
- dnaN (LRS08_12955): DNA polymerase III subunit beta [K02338; EC 2.7.7.7]
- rnhA (LRS08_03065): ribonuclease HI [K03469; EC 3.1.26.4]

Name of this pathway: DNA replication - Sphingomonas sp. J315
KEGG pathway spjn03030
Class: Genetic Information Processing > Replication and repair
